Carbon fixation pathways in prokaryotes in Salmonella pullorum (strain RKS5078 / SGSC2294)
Subsystem of Path2Models BMID000000140979, a genome-scale metabolic model of Salmonella pullorum (strain RKS5078 / SGSC2294). It holds 31 reactions and 81 genes.
The model assigns no subsystems; reactions are grouped by the KEGG pathway of their KEGG reaction, so a group may be only a fragment of its pathway. Arrows are two-way because the pipeline did not curate directions.

1. Succinate:CoA ligase (ADP-forming) (MNXR4958_i), EC 6.2.1.4, 6.2.1.5
   ADP + phosphate + succinyl-CoA(5-) ⇌ CoA + succinate(2-) + ATP  (intracellular)
   Genes: SPUL_2236 or SPUL_2237

2. Succinate:(acceptor) oxidoreductase (MNXR55430_i), EC 1.3.5.1, 1.3.99.1
   H(+) + succinate(2-) + FAD ⇌ H(+) + FADH2 + fumarate(2-)  (intracellular)
   Genes: SPUL_2240 or SPUL_2241 or SPUL_2242 or SPUL_2243 or SPUL_4333 or SPUL_4334 or SPUL_4335 or SPUL_4336

3. (S)-malate hydro-lyase (fumarate-forming) (MNXR2338_i), EC 4.2.1.2
   H2O + fumarate(2-) ⇌ (S)-malate  (intracellular)
   Genes: SPUL_1282 or SPUL_1283 or SPUL_2214 or SPUL_2215 or MetaCyc_GH9O_1847_MONOMER or MetaCyc_GH9O_2758_MONOMER

4. (S)-malate:NAD+ oxidoreductase (MNXR3464_i), EC 1.1.1.299, 1.1.1.37, 1.1.1.38
   H(+) + NADH(2-) + oxaloacetate ⇌ NAD(+) + (S)-malate  (intracellular)
   Genes: SPUL_3369

5. succinyl-CoA:malate CoA-transferase (MNXR14596_i), EC 2.8.3.-
   succinyl-CoA(5-) + (S)-malate ⇌ (S)-malyl-CoA + succinate(2-)  (intracellular)
   Genes: SPUL_2236 or SPUL_2237

6. (3S)-3-carboxy-3-hydroxypropanoyl-CoA glyoxylate-lyase (acetyl-CoA-forming) (MNXR7109_i), EC 4.1.3.24
   acetyl-CoA(4-) + glyoxylate ⇌ (S)-malyl-CoA  (intracellular)

7. (S)-3-Hydroxybutanoyl-CoA:NAD+ oxidoreductase (MNXR2899_i), EC 1.1.1.157, 1.1.1.211, 1.1.1.35
   H(+) + NADH(2-) + acetoacetyl-CoA(4-) ⇌ (S)-3-hydroxybutanoyl-CoA(4-) + NAD(+)  (intracellular)
   Genes: SPUL_0496 or SPUL_3449

8. (S)-3-Hydroxybutanoyl-CoA hydro-lyase (MNXR1863_i), EC 4.2.1.-, 4.2.1.116, 4.2.1.17, 4.2.1.55
   H2O + crotonoyl-CoA(4-) ⇌ (S)-3-hydroxybutanoyl-CoA(4-)  (intracellular)
   Genes: SPUL_0496 or SPUL_3449

9. 5-methyltetrahydrofolate:NAD+ oxidoreductase (MNXR3644_i), EC 1.5.1.20
   H(+) + NADH(2-) + (6R)-5,10-methylenetetrahydrofolate ⇌ 5-methyltetrahydrofolate(2-) + NAD(+)  (intracellular)
   Genes: SPUL_3551 or MetaCyc_GH9O_5077_MONOMER

10. isocitrate hydro-lyase (cis-aconitate-forming) (MNXR30609_i), EC 4.2.1.3
   H2O + cis-aconitate(3-) ⇌ isocitrate(3-)  (intracellular)
   Genes: SPUL_0171 or SPUL_1523

11. Isocitrate:NADP+ oxidoreductase (decarboxylating) (MNXR31729_i), EC 1.1.1.42
   CO(2) + 2-oxoglutarate + NADPH ⇌ NADP(+) + isocitrate(3-)  (intracellular)
   Genes: SPUL_1042

12. 3-hydroxypropionate:NADP+ oxidoreductase (MNXR8993_i), EC 1.1.1.-, 1.1.1.298
   H(+) + 3-oxopropanoate + NADPH ⇌ NADP(+) + 3-hydroxypropanoate  (intracellular)
   Genes: SPUL_1328

13. 3-hydroxypropionate:CoA ligase (AMP-forming) (MNXR9356_i), EC 6.2.1.36
   diphosphate(3-) + 3-hydroxypropanoyl-CoA(4-) + AMP ⇌ CoA + ATP + 3-hydroxypropanoate  (intracellular)
   Genes: MetaCyc_GH9O_3218_MONOMER

14. 5,10-methylenetetrahydrofolate:NADP+ oxidoreductase (MNXR3642_i), EC 1.5.1.5
   (6R)-5,10-methylenetetrahydrofolate + NADP(+) ⇌ (6R)-5,10-methenyltetrahydrofolate + NADPH  (intracellular)
   Genes: SPUL_2417 or MetaCyc_GH9O_3015_MONOMER

15. 5,10-Methenyltetrahydrofolate 5-hydrolase (decyclizing) (MNXR3641_i), EC 3.5.4.9, 6.3.4.3
   H2O + (6R)-5,10-methenyltetrahydrofolate ⇌ H(+) + 10-formyltetrahydrofolate(2-)  (intracellular)
   Genes: SPUL_2417 or MetaCyc_GH9O_3015_MONOMER

16. Formate:tetrahydrofolate ligase (ADP-forming) (MNXR2319_i), EC 3.5.4.9, 6.3.4.3
   ATP + formate + (6S)-5,6,7,8-tetrahydrofolate ⇌ 10-formyltetrahydrofolate(2-) + ADP + phosphate  (intracellular)
   Genes: SPUL_0377 or SPUL_1767 or SPUL_3408 or MetaCyc_GH9O_3015_MONOMER

17. formate:NADP+ oxidoreductase (MNXR6148_i), EC 1.2.1.2, 1.2.1.43
   formate + NADP(+) ⇌ CO(2) + NADPH  (intracellular)
   Genes: SPUL_1376 or SPUL_1377 or SPUL_3634

18. phosphate:oxaloacetate carboxy-lyase (adding phosphate;phosphoenolpyruvate-forming) (MNXR4381_i), EC 4.1.1.31
   H(+) + oxaloacetate + phosphate ⇌ CO(2) + H2O + phosphoenolpyruvate  (intracellular)
   Genes: SPUL_3538 or SPUL_4080

19. pyruvate:ferredoxin 2-oxidoreductase (CoA-acetylating) (MNXR56605_i), EC 1.2.7.-, 1.2.7.1
   H(+) + CO(2) + reduced ferredoxin + acetyl-CoA(4-) ⇌ CoA + oxidized ferredoxin + pyruvate  (intracellular)
   Genes: SPUL_0164 or SPUL_0165 or SPUL_0166 or SPUL_2035 or SPUL_2128 or SPUL_3254 or SPUL_3543 or SPUL_1467

20. 2-oxoglutarate:ferredoxin oxidoreductase (decarboxylating) (MNXR3972_i), EC 1.2.7.3
   2 H(+) + CO(2) + 2 reduced ferredoxin + succinyl-CoA(5-) ⇌ CoA + 2 oxidized ferredoxin + 2-oxoglutarate  (intracellular)
   Genes: SPUL_0166 or SPUL_2238 or SPUL_2239

21. Pyruvate:carbon-dioxide ligase (ADP-forming) (MNXR4112_i), EC 6.4.1.1
   pyruvate + ATP + bicarbonate ⇌ H(+) + oxaloacetate + ADP + phosphate  (intracellular)
   Genes: SPUL_0058 or SPUL_0059 or SPUL_0060 or SPUL_2208 or SPUL_2209 or SPUL_3361 or SPUL_3362 or SPUL_3363

22. acetyl-CoA:oxaloacetate C-acetyltransferase [(pro-S)-carboxymethyl-forming, ADP-phosphorylating] (MNXR389_i), EC 2.3.3.8, 4.1.3.6
   CoA + citrate + ATP ⇌ acetyl-CoA(4-) + oxaloacetate + ADP + phosphate  (intracellular)
   Genes: SPUL_2244 or SPUL_0063 or SPUL_0065 or SPUL_2341 or SPUL_2342 or SPUL_2343 or SPUL_3123

23. Acetate:CoA ligase (AMP-forming) (MNXR453_i), EC 6.2.1.1
   diphosphate(3-) + AMP + acetyl-CoA(4-) ⇌ CoA + acetate + ATP  (intracellular)
   Genes: SPUL_4267 or MetaCyc_GH9O_5259_MONOMER

24. ATP:acetate phosphotransferase (MNXR390_i), EC 2.7.2.1, 2.7.2.15
   acetyl phosphate(2-) + ADP ⇌ acetate + ATP  (intracellular)
   Genes: SPUL_0550 or SPUL_0843 or MetaCyc_GH9O_635_MONOMER or MetaCyc_GH9O_4035_MONOMER

25. Acetyl-CoA:acetyl-CoA C-acetyltransferase (MNXR341_i), EC 2.3.1.16, 2.3.1.9
   CoA + acetoacetyl-CoA(4-) ⇌ 2 acetyl-CoA(4-)  (intracellular)
   Genes: SPUL_3032

26. acetyl-CoA:phosphate acetyltransferase (MNXR4502_i), EC 2.3.1.8
   CoA + acetyl phosphate(2-) ⇌ acetyl-CoA(4-) + phosphate  (intracellular)
   Genes: SPUL_0549 or SPUL_0414 or MetaCyc_GH9O_484_MONOMER or MetaCyc_GH9O_634_MONOMER

27. Acetyl-CoA:carbon-dioxide ligase (ADP-forming) (MNXR358_i), EC 6.4.1.2
   H(+) + malonyl-CoA(5-) + ADP + phosphate ⇌ acetyl-CoA(4-) + ATP + bicarbonate  (intracellular)
   Genes: SPUL_0252 or SPUL_3389 or SPUL_3390

28. ATP:pyruvate,water phosphotransferase (MNXR4414_i), EC 2.7.9.2
   H2O + pyruvate + ATP ⇌ 2 H(+) + AMP + phosphoenolpyruvate + phosphate  (intracellular)
   Genes: SPUL_1195 or SPUL_1772 or MetaCyc_GH9O_1982_MONOMER

29. citrate hydro-lyase (cis-aconitate-forming) (MNXR443_i), EC 4.2.1.3, 4.2.1.4
   H2O + cis-aconitate(3-) ⇌ citrate  (intracellular)
   Genes: SPUL_0171 or SPUL_1523 or MetaCyc_GH9O_196_MONOMER or MetaCyc_GH9O_1536_MONOMER

30. 3-Hydroxypropionyl-CoA hydro-lyase (MNXR4458_i), EC 4.2.1.116, 4.2.1.17
   H2O + acryloyl-CoA(4-) ⇌ 3-hydroxypropanoyl-CoA(4-)  (intracellular)
   Genes: SPUL_0496 or SPUL_3449 or MetaCyc_GH9O_3218_MONOMER

31. (3S)-citramalyl-CoA hydro-lyase (mesaconyl-C4-CoA-forming) (MNXR61082_i)
   (3S)-citramalyl-CoA(5-) ⇌ mesaconyl-C4-CoA + H2O  (intracellular)
   Genes: SPUL_2112

Genes: SPUL_4267, MetaCyc_GH9O_5259_MONOMER, SPUL_2236, SPUL_2237, SPUL_1282, SPUL_1283, SPUL_2214, SPUL_2215, MetaCyc_GH9O_1847_MONOMER, MetaCyc_GH9O_2758_MONOMER, SPUL_0171, SPUL_1523, MetaCyc_GH9O_196_MONOMER, MetaCyc_GH9O_1536_MONOMER, SPUL_3369, SPUL_0496, SPUL_3449, SPUL_3032, SPUL_1328, MetaCyc_GH9O_3218_MONOMER, SPUL_0549, SPUL_0414, MetaCyc_GH9O_484_MONOMER, MetaCyc_GH9O_634_MONOMER, SPUL_0550, SPUL_0843, MetaCyc_GH9O_635_MONOMER, MetaCyc_GH9O_4035_MONOMER, SPUL_1042, SPUL_3538, SPUL_4080, SPUL_0252, SPUL_3389, SPUL_3390, SPUL_2240, SPUL_2241, SPUL_2242, SPUL_2243, SPUL_4333, SPUL_4334, SPUL_4335, SPUL_4336, SPUL_3551, MetaCyc_GH9O_5077_MONOMER, SPUL_2417, MetaCyc_GH9O_3015_MONOMER, SPUL_0377, SPUL_1767, SPUL_3408, SPUL_0164, SPUL_0165, SPUL_0166, SPUL_2035, SPUL_2128, SPUL_3254, SPUL_3543, SPUL_1467, SPUL_2244, SPUL_0063, SPUL_0065, SPUL_2341, SPUL_2342, SPUL_2343, SPUL_3123, SPUL_0058, SPUL_0059, SPUL_0060, SPUL_2208, SPUL_2209, SPUL_3361, SPUL_3362, SPUL_3363, SPUL_1195, SPUL_1772, MetaCyc_GH9O_1982_MONOMER, SPUL_2238, SPUL_2239, SPUL_1376, SPUL_1377, SPUL_3634, SPUL_2112